Glycine, serine and threonine metabolism in Lactobacillus crispatus
Subsystem of Lactobacillus crispatus strain DISK12 (Tjmoutinho/Lactobacillus), a genome-scale metabolic model of Lactobacillus crispatus. It holds 15 reactions and 22 genes.
The model file names no subsystems; reactions are grouped by the subsystem or pathway that their identifiers have in BiGG, VMH, KEGG or MetaCyc, so a group may be only a fragment of its pathway.

reaction | equation | compartment | EC | gene rule | PMID
ATP:L-aspartate 4-phosphotransferase | ATP + L-Aspartate <-> ADP + 4-Phospho-L-aspartate | cytosol | 2.7.2.4 | 47770_._138_._peg_._2682 or 47770_._138_._peg_._90 | -
L-Aspartate-4-semialdehyde:NADP+ oxidoreductase (phosphorylating) | NADPH + H+ + 4-Phospho-L-aspartate -> NADP + Phosphate + L-Aspartate4-semialdehyde | cytosol | 1.2.1.11 | 47770_._138_._peg_._83 or 47770_._138_._peg_._83 | -
L-Homoserine:NAD+ oxidoreductase | NAD + L-Homoserine <-> NADH + H+ + L-Aspartate4-semialdehyde | cytosol | 1.1.1.3 | 47770_._138_._peg_._2684 or 47770_._138_._peg_._2684 | -
L-Homoserine:NADP+ oxidoreductase | NADP + L-Homoserine <-> NADPH + H+ + L-Aspartate4-semialdehyde | cytosol | 1.1.1.3 | 47770_._138_._peg_._2684 or 47770_._138_._peg_._2684 | -
ATP:(R)-glycerate 3-phosphotransferase | ATP + Glycerate <-> ADP + H+ + 3-Phosphoglycerate | cytosol | 2.7.1.31 | (47770_._138_._peg_._2080 or 47770_._138_._peg_._236) or (47770_._138_._peg_._1573 or 47770_._138_._peg_._2259) | -
5,10-Methylenetetrahydrofolate:glycine hydroxymethyltransferase | H2O + Glycine + 5-10-Methylenetetrahydrofolate <-> L-Serine + Tetrahydrofolate | cytosol | 2.1.2.1 | 47770_._138_._peg_._2464 | -
L-serine ammonia-lyase | L-Serine -> NH3 + Pyruvate | cytosol | 4.2.1.13, 4.3.1.17, 4.3.1.19 | 47770_._138_._peg_._404 and 47770_._138_._peg_._405 | -
D-Glycerate:NADP+ 2-oxidoreductase | NADP + Glycerate <-> NADPH + H+ + Hydroxypyruvate | cytosol | 1.1.1.79, 1.1.1.81 | 47770_._138_._peg_._1871 or 47770_._138_._peg_._1871 | -
D-Glycerate:NAD+ 2-oxidoreductase | NAD + Glycerate <-> NADH + H+ + Hydroxypyruvate | cytosol | 1.1.1.26, 1.1.1.29, 1.1.1.81 | 47770_._138_._peg_._1871 or 47770_._138_._peg_._1871 or 47770_._138_._peg_._1871 | -
ATP:L-homoserine O-phosphotransferase | ATP + L-Homoserine <-> ADP + H+ + O-Phospho-L-homoserine | cytosol | 2.7.1.39 | 47770_._138_._peg_._2685 | -
O-phospho-L-homoserine phosphate-lyase (adding water;L-threonine-forming) | H2O + O-Phospho-L-homoserine -> Phosphate + L-Threonine | cytosol | 4.2.3.1, 4.2.99.2 | 47770_._138_._peg_._2683 | -
L-threonine ammonia-lyase (2-oxobutanoate-forming) | L-Threonine -> NH3 + 2-Oxobutyrate | cytosol | 4.3.1.19 | 47770_._138_._peg_._2846 | -
L-Arginine:glycine amidinotransferase | Glycine + L-Arginine <-> Ornithine + Glycocyamine | cytosol | 2.1.4.1 | 47770_._138_._peg_._796 | -
rxn12191 | NADP + Choline <-> NADPH + H+ + Betaine aldehyde | cytosol | 1.1.1.-, 1.1.1.1 | 47770_._138_._peg_._1417 or 47770_._138_._peg_._2220 or 47770_._138_._peg_._2298 or 47770_._138_._peg_._2835 or 47770_._138_._peg_._735 or 47770_._138_._peg_._736 | -
choline dehydrogenase | NAD + Choline <-> NADH + H+ + Betaine aldehyde | cytosol | 1.1.1.1 | 47770_._138_._peg_._1417 or 47770_._138_._peg_._2220 or 47770_._138_._peg_._2298 or 47770_._138_._peg_._2835 or 47770_._138_._peg_._735 or 47770_._138_._peg_._736 | -